Cardiolipin Biosynthesis CL(8:0/16:0/i-24:0/a-25:0) (SMP0684645)

Organism: Rattus norvegicus
Category: Metabolite Pathway / Metabolic
Propagated by homology from SMP0234623

Description:
Cardiolipin (CL) is an important component of the inner mitochondrial membrane where it constitutes about 20% of the total lipid composition. It is essential for the optimal function of numerous enzymes that are involved in mitochondrial energy metabolism (Wikipedia). Cardiolipin biosynthesis occurs mainly in the mitochondria, but there also exists an alternative synthesis route for CDP-diacylglycerol that takes place in the endoplasmic reticulum. This second route may supplement this pathway. All membrane-localized enzymes are coloured dark green in the image. First, dihydroxyacetone phosphate (or glycerone phosphate) from glycolysis is used by the cytosolic enzyme glycerol-3-phosphate dehydrogenase [NAD(+)] to synthesize sn-glycerol 3-phosphate. Second, the mitochondrial outer membrane enzyme glycerol-3-phosphate acyltransferase esterifies an acyl-group to the sn-1 position of sn-glycerol 3-phosphate to form 1-acyl-sn-glycerol 3-phosphate (lysophosphatidic acid or LPA). Third, the enzyme 1-acyl-sn-glycerol-3-phosphate acyltransferase converts LPA into phosphatidic acid (PA or 1,2-diacyl-sn-glycerol 3-phosphate) by esterifying an acyl-group to the sn-2 position of the glycerol backbone. PA is then transferred to the inner mitochondrial membrane to continue cardiolipin synthesis. Fourth, magnesium-dependent phosphatidate cytidylyltransferase catalyzes the conversion of PA into CDP-diacylglycerol. Fifth, CDP-diacylglycerol--glycerol-3-phosphate 3-phosphatidyltransferase synthesizes phosphatidylglycerophosphate (PGP). Sixth, phosphatidylglycerophosphatase and protein-tyrosine phosphatase dephosphorylates PGP to form phosphatidylglycerol (PG). Last, cardiolipin synthase catalyzes the synthesis of cardiolipin by transferring a phosphatidyl group from a second CDP-diacylglycerol to PG. It requires a divalent metal cation cofactor.

References:
PMID 15057822, PMID 22673903, PMID 15489334, PMID 15632090